Biosynthesis of unsaturated fatty acids in an organism or community that the file does not name
Subsystem of 1224745.3.PATRIC.KEGGprot.bhi (csbl/cdifficile_diet_interactions), a genome-scale metabolic model of an organism or community that the file does not name. It holds 11 reactions and 4 genes.
The model file names no subsystems; reactions are grouped by the subsystem or pathway that their identifiers have in BiGG, VMH, KEGG or MetaCyc, so a group may be only a fragment of its pathway.
The model names genes by KEGG entries, such as dwd:DSCW_59070. These are probably homologs, not this organism's own genes.

reaction | equation | compartment | EC | gene rule | PMID
rxn07573 | 3-Oxostearoyl-CoA + NADPH + H+ ⇌ 3-Hydroxystearoyl-CoA + NADP | cytosol | 1.1.1.- | dwd:DSCW_59070 or cdf:CD630_25770 or cdf:CD630_11820 | -
rxn11714 | (5Z,8Z,11Z,14Z,17Z)-Icosapentaenoyl-CoA + H2O → Eicosapentaenoic acid + CoA + H+ | cytosol | 3.1.2.2 | rst:ATY39_10555 | -
rxn11717 | 8,11,14-Icosatrienoyl-CoA + H2O → 8,11,14-Icosatrienoate + CoA + H+ | cytosol | 3.1.2.2 | rst:ATY39_10555 | -
Arachidoyl-Coa Hydrolase | Icosanoyl-CoA + H2O → Arachidic acid + CoA + H+ | cytosol | 3.1.2.2 | rst:ATY39_10555 | -
Oleoyl-CoA hydrolase | Oleoyl-CoA + H2O → Oleate + CoA + H+ | cytosol | 3.1.2.-, 3.1.2.2 | rst:ATY39_10555 | -
rxn11713 | alpha-Linolenoyl-CoA + H2O → Linolenate + CoA + H+ | cytosol | 3.1.2.2 | rst:ATY39_10555 | -
Stearoyl-CoA hydrolase | strcoa + H2O → ocdca + CoA + H+ | cytosol | 3.1.2.2 | rst:ATY39_10555 | -
rxn11715 | (4Z,7Z,10Z,13Z,16Z,19Z)-Docosahexaenoyl-CoA + H2O → Docosahexaenoic acid + CoA + H+ | cytosol | 3.1.2.2 | rst:ATY39_10555 | -
LINOLEOYL-RXN | Linoleoyl-CoA + H2O → Linoleate + CoA + H+ | cytosol | 3.1.2.-, 3.1.2.2 | rst:ATY39_10555 | -
rxn11716 | gamma-Linolenoyl-CoA + H2O → Gamolenic acid + CoA + H+ | cytosol | 3.1.2.2 | rst:ATY39_10555 | -
R08183 | Arachidonyl-CoA + H2O → Arachidonate + CoA + H+ | cytosol | 3.1.2.2 | rst:ATY39_10555 | -